A KEGG organism pathway
Organism: Mycolicibacterium neoaurum NRRL B-3805 (Prokaryotes > Bacteria > Actinomycetota > Mycolicibacterium) (part 4 of 9)
Derived from the reference map by orthology, which does not show that the pathway is active here.

Reaction sequence 48
Step 1: 3-Phospho-D-glycerate <=> 3-Phosphonooxypyruvate. 3-Phospho-D-glycerate + NAD+ <=> 3-Phosphonooxypyruvate + NADH + H+ (R01513, EC 1.1.1.95). Catalysed by D-3-phosphoglycerate dehydrogenase / 2-oxoglutarate reductase: MyAD_10425.
Step 2: 3-Phosphonooxypyruvate <=> O-Phospho-L-serine. O-Phospho-L-serine + 2-Oxoglutarate <=> 3-Phosphonooxypyruvate + L-Glutamate (R04173, EC 2.6.1.52). Catalysed by phosphoserine aminotransferase: MyAD_22675.
Step 3: O-Phospho-L-serine <=> L-Serine. O-Phospho-L-serine + H2O <=> L-Serine + Orthophosphate (R00582, EC 3.1.3.3). Catalysed by phosphoserine phosphatase: MyAD_10180.

Reaction sequence 49
Step 1: Dimethylallyl diphosphate + Isopentenyl diphosphate <=> Geranyl diphosphate. Dimethylallyl diphosphate + Isopentenyl diphosphate <=> Diphosphate + Geranyl diphosphate (R01658, EC 2.5.1.1). Catalysed by geranylgeranyl diphosphate synthase, type I: MyAD_17495, MyAD_22190; geranylgeranyl diphosphate synthase, type II: MyAD_07005.
Step 2: Geranyl diphosphate + Isopentenyl diphosphate <=> trans,trans-Farnesyl diphosphate. Geranyl diphosphate + Isopentenyl diphosphate <=> Diphosphate + trans,trans-Farnesyl diphosphate (R02003, EC 2.5.1.10). Catalysed by geranylgeranyl diphosphate synthase, type I: MyAD_17495, MyAD_22190; geranylgeranyl diphosphate synthase, type II: MyAD_07005.
Step 3: trans,trans-Farnesyl diphosphate + Isopentenyl diphosphate <=> Geranylgeranyl diphosphate. trans,trans-Farnesyl diphosphate + Isopentenyl diphosphate <=> Diphosphate + Geranylgeranyl diphosphate (R02061, EC 2.5.1.29). Catalysed by geranylgeranyl diphosphate synthase, type I: MyAD_17495, MyAD_22190; geranylgeranyl diphosphate synthase, type II: MyAD_07005.

Reaction sequence 50
Step 1: L-Glutamate <=> L-Glutamyl 5-phosphate. ATP + L-Glutamate <=> ADP + L-Glutamyl 5-phosphate (R00239, EC 2.7.2.11). Catalysed by glutamate 5-kinase: MyAD_18780.
Step 2: L-Glutamyl 5-phosphate <=> L-Glutamate 5-semialdehyde. L-Glutamate 5-semialdehyde + Orthophosphate + NADP+ <=> L-Glutamyl 5-phosphate + NADPH + H+ (R03313, EC 1.2.1.41). Catalysed by glutamate-5-semialdehyde dehydrogenase: proA (MyAD_18735).
Step 3: L-Glutamate 5-semialdehyde <=> (S)-1-Pyrroline-5-carboxylate. L-Glutamate 5-semialdehyde <=> (S)-1-Pyrroline-5-carboxylate + H2O (R03314). Non-enzymatic.
Step 4: (S)-1-Pyrroline-5-carboxylate <=> L-Proline. Reaction R01251 (MyAD_05330), as in step 3 of reaction sequence 46.

Reaction sequence 51
Step 1: Propanoyl-CoA <=> (S)-Methylmalonyl-CoA. ATP + Propanoyl-CoA + HCO3- <=> ADP + Orthophosphate + (S)-Methylmalonyl-CoA (R01859, EC 6.4.1.3). Catalysed by acetyl-CoA/propionyl-CoA/long-chain acyl-CoA carboxylase, biotin carboxylase, biotin carboxyl carrier protein: MyAD_08085; acetyl-CoA/propionyl-CoA carboxylase carboxyl transferase subunit: MyAD_17960; propionyl-CoA/long-chain acyl-CoA carboxylase carboxyl transferase subunit: MyAD_08120; acyl-CoA carboxylase epsilon subunit: MyAD_08115.
Step 2: (S)-Methylmalonyl-CoA <=> (R)-Methylmalonyl-CoA. (R)-Methylmalonyl-CoA <=> (S)-Methylmalonyl-CoA (R02765, EC 5.1.99.1). Catalysed by methylmalonyl-CoA/ethylmalonyl-CoA epimerase: MyAD_19720.
Step 3: (R)-Methylmalonyl-CoA <=> Succinyl-CoA (R00833, EC 5.4.99.2). Catalysed by methylmalonyl-CoA mutase: MyAD_13275, MyAD_13280.

Reaction sequence 52
Step 1: Pyruvate + Thiamin diphosphate => 2-(alpha-Hydroxyethyl)thiamine diphosphate. Pyruvate + Thiamin diphosphate <=> 2-(alpha-Hydroxyethyl)thiamine diphosphate + CO2 (R00014, EC 1.2.4.1, 2.2.1.6). Catalysed by pyruvate dehydrogenase E1 component: MyAD_17930, MyAD_21595; acetolactate synthase I/II/III large subunit: MyAD_10395, MyAD_18040; acetolactate synthase I/III small subunit: MyAD_10400.
Step 2: 2-(alpha-Hydroxyethyl)thiamine diphosphate + Enzyme N6-(lipoyl)lysine <=> [Dihydrolipoyllysine-residue acetyltransferase] S-acetyldihydrolipoyllysine + Thiamin diphosphate (R03270, EC 1.2.4.1). Catalysed by pyruvate dehydrogenase E1 component: MyAD_17930, MyAD_21595.
Step 3: [Dihydrolipoyllysine-residue acetyltransferase] S-acetyldihydrolipoyllysine => Acetyl-CoA + Enzyme N6-(dihydrolipoyl)lysine. Acetyl-CoA + Enzyme N6-(dihydrolipoyl)lysine <=> CoA + [Dihydrolipoyllysine-residue acetyltransferase] S-acetyldihydrolipoyllysine (R02569, EC 2.3.1.12). Catalysed by pyruvate dehydrogenase E2 component (dihydrolipoyllysine-residue acetyltransferase): MyAD_17720.
Alternative to steps 1-3: Pyruvate <=> Acetyl-CoA. Pyruvate + CoA + NAD+ <=> Acetyl-CoA + CO2 + NADH + H+ (R00209, EC 1.2.1.104). Catalysed by pyruvate dehydrogenase E1 component: MyAD_17930, MyAD_21595; dihydrolipoyl dehydrogenase: MyAD_05160; pyruvate dehydrogenase E2 component (dihydrolipoyllysine-residue acetyltransferase): MyAD_17720. Alternatively: 2 Reduced ferredoxin + Acetyl-CoA + CO2 + 2 H+ <=> 2 Oxidized ferredoxin + Pyruvate + CoA (R01196, EC 1.2.7.11). Catalysed by 2-oxoglutarate/2-oxoacid ferredoxin oxidoreductase subunit alpha: MyAD_18885; 2-oxoglutarate/2-oxoacid ferredoxin oxidoreductase subunit beta: MyAD_18880.
Step 4: Enzyme N6-(dihydrolipoyl)lysine <=> Enzyme N6-(lipoyl)lysine. Reaction R07618 (MyAD_05160), as in step 6 of reaction sequence 3.

Reaction sequence 53
Step 1: Phosphatidate <=> CDP-diacylglycerol. CTP + Phosphatidate <=> Diphosphate + CDP-diacylglycerol (R01799, EC 2.7.7.41). Catalysed by phosphatidate cytidylyltransferase: MyAD_11035.
Step 2: CDP-diacylglycerol <=> Phosphatidylserine. CDP-diacylglycerol + L-Serine <=> CMP + Phosphatidylserine (R01800, EC 2.7.8.8). Catalysed by CDP-diacylglycerol---serine O-phosphatidyltransferase: MyAD_04975.
Step 3: Phosphatidylserine <=> Phosphatidylethanolamine. Phosphatidylserine <=> Phosphatidylethanolamine + CO2 (R02055, EC 4.1.1.65). Catalysed by phosphatidylserine decarboxylase: MyAD_04980.

Reaction sequence 54
Step 1: D-Fructose 6-phosphate <=> D-Mannose 6-phosphate. D-Mannose 6-phosphate <=> D-Fructose 6-phosphate (R00772, EC 5.3.1.8). Catalysed by mannose-6-phosphate isomerase: MyAD_08310.
Step 2: D-Mannose 6-phosphate <=> D-Mannose 1-phosphate (R01818, EC 5.4.2.8). Catalysed by phosphomannomutase: MyAD_07860, manB (MyAD_08300).
Step 3: D-Mannose 1-phosphate <=> GDP-mannose. GTP + D-Mannose 1-phosphate <=> Diphosphate + GDP-mannose (R00885, EC 2.7.7.13). Catalysed by mannose-1-phosphate guanylyltransferase: MyAD_08265.

Reaction sequence 55
Step 1: Acetyl-CoA <=> Acetyl phosphate. Acetyl-CoA + Orthophosphate <=> CoA + Acetyl phosphate (R00230, EC 2.3.1.8). Catalysed by phosphate acetyltransferase: MyAD_04660.
Step 2: Acetyl phosphate <=> Acetate. ATP + Acetate <=> ADP + Acetyl phosphate (R00315, EC 2.7.2.1). Catalysed by acetate kinase: MyAD_04665.

Reaction sequence 56
Step 1: UDP-glucose <=> UDP-alpha-D-galactose (R00291, EC 5.1.3.2). Catalysed by UDP-glucose 4-epimerase: MyAD_05340, MyAD_23965, MyAD_24730.
Step 2: UDP-alpha-D-galactose <=> UDP-alpha-D-galactofuranose (R00505, EC 5.4.99.9). Catalysed by UDP-galactopyranose mutase: MyAD_00455.

Reaction sequence 57 (genes listed for only part of it)
Step 1: Acetyl-CoA <=> Malonyl-CoA. Reaction R00742 (MyAD_08465, MyAD_08085, MyAD_17960), as in step 1 of reaction sequence 42.
Step 2: Malonyl-CoA + Acyl-carrier protein <=> Malonyl-[acyl-carrier protein]. Reaction R01626 (MyAD_06295, MyAD_17940, MyAD_19470), as in step 2 of reaction sequence 42.
Step 3: Long-chain acyl-CoA + Malonyl-[acyl-carrier protein] => Long-chain 3-oxoacyl-[acyl-carrier protein]. Reaction R13257. No gene is listed for this step.
Step 4: From the product of step 2: Long-chain acyl-[acyl-carrier protein] + Malonyl-[acyl-carrier protein] => Long-chain 3-oxoacyl-[acyl-carrier protein]. Long-chain acyl-[acyl-carrier protein] + Malonyl-[acyl-carrier protein] <=> Long-chain 3-oxoacyl-[acyl-carrier protein] + CO2 + Acyl-carrier protein (R13258, EC 2.3.1.293). Catalysed by meromycolic acid 3-oxoacyl-[acyl-carrier protein] synthase I: MyAD_17950.
Step 5: Long-chain 3-oxoacyl-[acyl-carrier protein] => Long-chain (3R)-3-hydroxyacyl-[acyl-carrier protein]. Long-chain (3R)-3-hydroxyacyl-[acyl-carrier protein] + NADP+ <=> Long-chain 3-oxoacyl-[acyl-carrier protein] + NADPH + H+ (R13259, EC 1.1.1.-). Catalysed by meromycolic acid 3-oxoacyl-[acyl-carrier protein] reductase: MyAD_13235.
Step 6: Long-chain (3R)-3-hydroxyacyl-[acyl-carrier protein] => Long-chain trans-2-enoyl-[acyl-carrier protein]. Long-chain (3R)-3-hydroxyacyl-[acyl-carrier protein] <=> Long-chain trans-2-enoyl-[acyl-carrier protein] + H2O (R13260, EC 4.2.1.-). Catalysed by meromycolic acid (3R)-3-hydroxyacyl-[acyl-carrier protein] dehydratase HadA: MyAD_06130; meromycolic acid (3R)-3-hydroxyacyl-[acyl-carrier protein] dehydratase HadB: MyAD_06135; meromycolic acid (3R)-3-hydroxyacyl-[acyl-carrier protein] dehydratase HadAB: MyAD_01265.
Step 7: Long-chain trans-2-enoyl-[acyl-carrier protein] => Long-chain acyl-[acyl-carrier protein]. Long-chain acyl-[acyl-carrier protein] + NAD+ <=> Long-chain trans-2-enoyl-[acyl-carrier protein] + NADH + H+ (R13261, EC 1.3.1.118). Catalysed by meromycolic acid enoyl-[acyl-carrier protein] reductase: MyAD_13240.
Step 8: From the product of step 2: Very-long-chain acyl-[acyl-carrier protein] + Malonyl-[acyl-carrier protein] => Very-long-chain 3-oxoacyl-[acyl-carrier protein]. Very-long-chain acyl-[acyl-carrier protein] + Malonyl-[acyl-carrier protein] <=> Very-long-chain 3-oxoacyl-[acyl-carrier protein] + CO2 + Acyl-carrier protein (R13262, EC 2.3.1.293). Catalysed by meromycolic acid 3-oxoacyl-[acyl-carrier protein] synthase I: MyAD_17950.
Step 9: Very-long-chain 3-oxoacyl-[acyl-carrier protein] => Very-long-chain (3R)-3-hydroxyacyl-[acyl-carrier protein]. Very-long-chain (3R)-3-hydroxyacyl-[acyl-carrier protein] + NADP+ <=> Very-long-chain 3-oxoacyl-[acyl-carrier protein] + NADPH + H+ (R13263, EC 1.1.1.-). Catalysed by meromycolic acid 3-oxoacyl-[acyl-carrier protein] reductase: MyAD_13235.
Step 10: Very-long-chain (3R)-3-hydroxyacyl-[acyl-carrier protein] => Very-long-chain trans-2-enoyl-[acyl-carrier protein]. Very-long-chain (3R)-3-hydroxyacyl-[acyl-carrier protein] <=> Very-long-chain trans-2-enoyl-[acyl-carrier protein] + H2O (R13264, EC 4.2.1.-). Catalysed by meromycolic acid (3R)-3-hydroxyacyl-[acyl-carrier protein] dehydratase HadA: MyAD_06130; meromycolic acid (3R)-3-hydroxyacyl-[acyl-carrier protein] dehydratase HadB: MyAD_06135; meromycolic acid (3R)-3-hydroxyacyl-[acyl-carrier protein] dehydratase HadAB: MyAD_01265.
Step 11: Very-long-chain trans-2-enoyl-[acyl-carrier protein] => Very-long-chain acyl-[acyl-carrier protein]. Very-long-chain acyl-[acyl-carrier protein] + NAD+ <=> Very-long-chain trans-2-enoyl-[acyl-carrier protein] + NADH + H+ (R13265, EC 1.3.1.118). Catalysed by meromycolic acid enoyl-[acyl-carrier protein] reductase: MyAD_13240.
Step 12: From the product of step 2: Ultra-long-chain mono-unsaturated acyl-[acyl-carrier protein] + Malonyl-[acyl-carrier protein] <=> Ultra-long-chain mono-unsaturated 3-oxo-fatty acyl-[acyl-carrier protein]. Ultra-long-chain mono-unsaturated acyl-[acyl-carrier protein] + Malonyl-[acyl-carrier protein] <=> Ultra-long-chain mono-unsaturated 3-oxo-fatty acyl-[acyl-carrier protein] + CO2 + Acyl-carrier protein (R13266, EC 2.3.1.293). Catalysed by meromycolic acid 3-oxoacyl-[acyl-carrier protein] synthase I: MyAD_17950.
Step 13: Ultra-long-chain mono-unsaturated 3-oxo-fatty acyl-[acyl-carrier protein] <=> Ultra-long-chain mono-unsaturated (3R)-3-hydroxyacyl-[acyl-carrier protein]. Ultra-long-chain mono-unsaturated (3R)-3-hydroxyacyl-[acyl-carrier protein] + NADP+ <=> Ultra-long-chain mono-unsaturated 3-oxo-fatty acyl-[acyl-carrier protein] + NADPH + H+ (R13267, EC 1.1.1.-). Catalysed by meromycolic acid 3-oxoacyl-[acyl-carrier protein] reductase: MyAD_13235.
Step 14: Ultra-long-chain mono-unsaturated (3R)-3-hydroxyacyl-[acyl-carrier protein] <=> Ultra-long-chain mono-unsaturated trans-2-enoyl-[acyl-carrier protein]. Ultra-long-chain mono-unsaturated (3R)-3-hydroxyacyl-[acyl-carrier protein] <=> Ultra-long-chain mono-unsaturated trans-2-enoyl-[acyl-carrier protein] + H2O (R13268, EC 4.2.1.-). Catalysed by meromycolic acid (3R)-3-hydroxyacyl-[acyl-carrier protein] dehydratase HadA: MyAD_06130; meromycolic acid (3R)-3-hydroxyacyl-[acyl-carrier protein] dehydratase HadB: MyAD_06135; meromycolic acid (3R)-3-hydroxyacyl-[acyl-carrier protein] dehydratase HadAB: MyAD_01265.
Step 15: Ultra-long-chain mono-unsaturated trans-2-enoyl-[acyl-carrier protein] <=> Ultra-long-chain mono-unsaturated acyl-[acyl-carrier protein]. Ultra-long-chain mono-unsaturated acyl-[acyl-carrier protein] + NAD+ <=> Ultra-long-chain mono-unsaturated trans-2-enoyl-[acyl-carrier protein] + NADH + H+ (R13269, EC 1.3.1.118). Catalysed by meromycolic acid enoyl-[acyl-carrier protein] reductase: MyAD_13240.
Step 16: From the product of step 2: Ultra-long-chain di-unsaturated acyl-[acyl-carrier protein] + Malonyl-[acyl-carrier protein] <=> Ultra-long-chain di-unsaturated 3-oxo-fatty acyl-[acyl-carrier protein]. Ultra-long-chain di-unsaturated acyl-[acyl-carrier protein] + Malonyl-[acyl-carrier protein] <=> Ultra-long-chain di-unsaturated 3-oxo-fatty acyl-[acyl-carrier protein] + CO2 + Acyl-carrier protein (R13270, EC 2.3.1.294). Catalysed by meromycolic acid 3-oxoacyl-[acyl-carrier protein] synthase II: MyAD_17955.
Step 17: Ultra-long-chain di-unsaturated 3-oxo-fatty acyl-[acyl-carrier protein] <=> Ultra-long-chain di-unsaturated (3R)-3-hydroxyacyl-[acyl-carrier protein]. Ultra-long-chain di-unsaturated (3R)-3-hydroxyacyl-[acyl-carrier protein] + NADP+ <=> Ultra-long-chain di-unsaturated 3-oxo-fatty acyl-[acyl-carrier protein] + NADPH + H+ (R13271, EC 1.1.1.-). Catalysed by meromycolic acid 3-oxoacyl-[acyl-carrier protein] reductase: MyAD_13235.
Step 18: Ultra-long-chain di-unsaturated (3R)-3-hydroxyacyl-[acyl-carrier protein] <=> Ultra-long-chain di-unsaturated trans-2-enoyl-[acyl-carrier protein]. Ultra-long-chain di-unsaturated (3R)-3-hydroxyacyl-[acyl-carrier protein] <=> Ultra-long-chain di-unsaturated trans-2-enoyl-[acyl-carrier protein] + H2O (R13272, EC 4.2.1.-). Catalysed by meromycolic acid (3R)-3-hydroxyacyl-[acyl-carrier protein] dehydratase HadB: MyAD_06135; meromycolic acid (3R)-3-hydroxyacyl-[acyl-carrier protein] dehydratase HadC: MyAD_06140; meromycolic acid (3R)-3-hydroxyacyl-[acyl-carrier protein] dehydratase HadD: MyAD_05355.
Step 19: Ultra-long-chain di-unsaturated trans-2-enoyl-[acyl-carrier protein] <=> Ultra-long-chain di-unsaturated acyl-[acyl-carrier protein]. Ultra-long-chain di-unsaturated acyl-[acyl-carrier protein] + NAD+ <=> Ultra-long-chain di-unsaturated trans-2-enoyl-[acyl-carrier protein] + NADH + H+ (R13273, EC 1.3.1.118). Catalysed by meromycolic acid enoyl-[acyl-carrier protein] reductase: MyAD_13240.

Reaction sequence 58 (genes listed for only part of it)
Step 1: GTP <=> Formamidopyrimidine nucleoside triphosphate. GTP + H2O <=> Formamidopyrimidine nucleoside triphosphate (R00428, EC 3.5.4.16). Catalysed by GTP cyclohydrolase IA: MyAD_24555.
Step 2: Formamidopyrimidine nucleoside triphosphate <=> 2,5-Diaminopyrimidine nucleoside triphosphate. Formamidopyrimidine nucleoside triphosphate + H2O <=> 2,5-Diaminopyrimidine nucleoside triphosphate + Formate (R05046, EC 3.5.4.16). Catalysed by GTP cyclohydrolase IA: MyAD_24555.
Step 3: 2,5-Diaminopyrimidine nucleoside triphosphate <=> 2,5-Diamino-6-(5'-triphosphoryl-3',4'-trihydroxy-2'-oxopentyl)-amino-4-oxopyrimidine (R05048, EC 3.5.4.16). Catalysed by GTP cyclohydrolase IA: MyAD_24555.
Step 4: 2,5-Diamino-6-(5'-triphosphoryl-3',4'-trihydroxy-2'-oxopentyl)-amino-4-oxopyrimidine <=> 7,8-Dihydroneopterin 3'-triphosphate. 7,8-Dihydroneopterin 3'-triphosphate + H2O <=> 2,5-Diamino-6-(5'-triphosphoryl-3',4'-trihydroxy-2'-oxopentyl)-amino-4-oxopyrimidine (R04639, EC 3.5.4.16). Catalysed by GTP cyclohydrolase IA: MyAD_24555.
Step 5: 7,8-Dihydroneopterin 3'-triphosphate <=> Dihydroneopterin phosphate. Reaction R04638. No gene is listed for this step.
Step 6: Dihydroneopterin phosphate <=> 7,8-Dihydroneopterin. Reaction R04621. No gene is listed for this step.
Step 7: 7,8-Dihydroneopterin <=> 6-(Hydroxymethyl)-7,8-dihydropterin. 7,8-Dihydroneopterin <=> Glycolaldehyde + 6-(Hydroxymethyl)-7,8-dihydropterin (R03504, EC 4.1.2.25). Catalysed by 7,8-dihydroneopterin aldolase/epimerase/oxygenase: MyAD_24545.
Step 8: 6-(Hydroxymethyl)-7,8-dihydropterin <=> 6-Hydroxymethyl-7,8-dihydropterin diphosphate. ATP + 6-(Hydroxymethyl)-7,8-dihydropterin <=> AMP + 6-Hydroxymethyl-7,8-dihydropterin diphosphate (R03503, EC 2.7.6.3). Catalysed by 2-amino-4-hydroxy-6-hydroxymethyldihydropteridine diphosphokinase: MyAD_24540.
Step 9: From the product of step 7: 6-(Hydroxymethyl)-7,8-dihydropterin <=> Dihydropteroate. 6-(Hydroxymethyl)-7,8-dihydropterin + 4-Aminobenzoate <=> Dihydropteroate + H2O (R03066, EC 2.5.1.15). Catalysed by dihydropteroate synthase: MyAD_03855, MyAD_20415, MyAD_24550.
Step 10: From the product of step 8: 6-Hydroxymethyl-7,8-dihydropterin diphosphate <=> Dihydropteroate. 6-Hydroxymethyl-7,8-dihydropterin diphosphate + 4-Aminobenzoate <=> Diphosphate + Dihydropteroate (R03067, EC 2.5.1.15). Catalysed by dihydropteroate synthase: MyAD_03855, MyAD_20415, MyAD_24550.
Step 11: Dihydropteroate <=> Dihydrofolate. ATP + Dihydropteroate + L-Glutamate <=> ADP + Orthophosphate + Dihydrofolate (R02237, EC 6.3.2.12, 6.3.2.17). Catalysed by dihydrofolate synthase / folylpolyglutamate synthase: MyAD_18815.
Step 12: Dihydrofolate <=> Tetrahydrofolate. Tetrahydrofolate + NAD+ <=> Dihydrofolate + NADH + H+ (R00936, EC 1.5.1.3). Catalysed by dihydrofolate reductase: MyAD_11475. Alternatively: Tetrahydrofolate + NADP+ <=> Dihydrofolate + NADPH + H+ (R00939, EC 1.5.1.3). Catalysed by dihydrofolate reductase: MyAD_11475.

Reaction sequence 59 (genes listed for only part of it)
Step 1: Acetyl-CoA <=> Pyruvate. Reaction R01196 (MyAD_18885, MyAD_18880), as in the alternative to steps 1-3 of reaction sequence 52.
Step 2: Pyruvate <=> Phosphoenolpyruvate. Reaction R00199 or R00206. No gene is listed for this step.
Step 3: Phosphoenolpyruvate <=> Oxaloacetate. Orthophosphate + Oxaloacetate <=> H2O + Phosphoenolpyruvate + CO2 (R00345, EC 4.1.1.31). Catalysed by phosphoenolpyruvate carboxylase: MyAD_12980.
Alternative to steps 2-3: Pyruvate <=> Oxaloacetate. ATP + Pyruvate + HCO3- <=> ADP + Orthophosphate + Oxaloacetate (R00344, EC 6.4.1.1). Catalysed by pyruvate carboxylase: MyAD_03845, MyAD_10670.
Step 4: Oxaloacetate <=> (S)-Malate. Reaction R00342 (MyAD_15380), as in step 10 of reaction sequence 3.
Step 5: (S)-Malate <=> Fumarate. Reaction R01082 (aspA), as in step 9 of reaction sequence 3.
Step 6: Fumarate <=> Succinate. Reaction R02164 (sdhA, MyAD_07810, MyAD_03030, MyAD_07805, MyAD_07820, MyAD_07815), as in step 8 of reaction sequence 3.
Step 7: Succinate <=> Succinyl-CoA. Reaction R00405 (MyAD_22085, MyAD_22090), as in step 7 of reaction sequence 3.
Step 8: Succinyl-CoA <=> 2-Oxoglutarate. Reaction R01197 (MyAD_18885, MyAD_18880), as in the alternative to steps 4-5 of reaction sequence 3.
Step 9: 2-Oxoglutarate <=> Isocitrate. Reaction R00267 (MyAD_07715), as in step 3 of reaction sequence 3.
Step 10: Isocitrate <=> cis-Aconitate. Reaction R01900 (acnA), as in step 2 of reaction sequence 3.
Step 11: cis-Aconitate <=> Citrate. Reaction R01325 (acnA), as in step 2 of reaction sequence 3.
Step 12: Citrate <=> (3S)-Citryl-CoA. Reaction R01322. No gene is listed for this step.
Step 13: (3S)-Citryl-CoA <=> Oxaloacetate + Acetyl-CoA. Reaction R00354. No gene is listed for this step.

Reaction sequence 60
Step 1: Uroporphyrinogen III <=> Precorrin 2. Reaction R03194 (MyAD_07080, MyAD_11200, MyAD_05380), as in step 6 of reaction sequence 15.
Step 2: Precorrin 2 <=> Precorrin 3A. S-Adenosyl-L-methionine + Precorrin 2 <=> S-Adenosyl-L-homocysteine + Precorrin 3A + H+ (R03948, EC 2.1.1.130). Catalysed by precorrin-2 C20-methyltransferase / precorrin-3B C17-methyltransferase: MyAD_14135.
Step 3: Precorrin 3A <=> Precorrin 3B. Precorrin 3A + Oxygen + NADH + H+ <=> Precorrin 3B + NAD+ + H2O (R05217, EC 1.14.13.83). Catalysed by precorrin-3B synthase: MyAD_14145.
Step 4: Precorrin 3B <=> Precorrin 4. S-Adenosyl-L-methionine + Precorrin 3B <=> S-Adenosyl-L-homocysteine + Precorrin 4 (R05180, EC 2.1.1.131). Catalysed by precorrin-2 C20-methyltransferase / precorrin-3B C17-methyltransferase: MyAD_14135.
Step 5: Precorrin 4 <=> Precorrin 5. S-Adenosyl-L-methionine + Precorrin 4 <=> S-Adenosyl-L-homocysteine + Precorrin 5 (R05181, EC 2.1.1.133). Catalysed by precorrin-4/cobalt-precorrin-4 C11-methyltransferase: MyAD_14120.
Step 6: Precorrin 5 <=> Precorrin 6X. Precorrin 6X + Acetate + S-Adenosyl-L-homocysteine <=> Precorrin 5 + S-Adenosyl-L-methionine + H2O (R05219, EC 2.1.1.152). Catalysed by precorrin-6A synthase: MyAD_22155.
Step 7: Precorrin 6X <=> Precorrin 6Y. Precorrin 6Y + NADP+ <=> Precorrin 6X + NADPH + H+ (R05150, EC 1.3.1.54). Catalysed by precorrin-6A/cobalt-precorrin-6A reductase: MyAD_14125.
Step 8: Precorrin 6Y <=> Precorrin 8X. 2 S-Adenosyl-L-methionine + Precorrin 6Y <=> 2 S-Adenosyl-L-homocysteine + Precorrin 8X + CO2 (R05149, EC 2.1.1.132). Catalysed by precorrin-6B C5,15-methyltransferase / cobalt-precorrin-6B C5,C15-methyltransferase: MyAD_14115.
Step 9: Precorrin 8X <=> Hydrogenobyrinate (R05177, EC 5.4.99.61). Catalysed by precorrin-8X/cobalt-precorrin-8 methylmutase: MyAD_14140.
Step 10: Hydrogenobyrinate <=> Hydrogenobyrinate a,c diamide. Hydrogenobyrinate + 2 L-Glutamine + 2 ATP + 2 H2O <=> Hydrogenobyrinate a,c diamide + 2 Orthophosphate + 2 L-Glutamate + 2 ADP (R05224, EC 6.3.5.9). Catalysed by cobyrinic acid a,c-diamide synthase: MyAD_11195.
Step 11: Hydrogenobyrinate a,c diamide <=> Cob(II)yrinate a,c diamide. Hydrogenobyrinate a,c diamide + Cobalt ion + ATP + H2O <=> Cob(II)yrinate a,c diamide + Orthophosphate + ADP + H+ (R05227, EC 6.6.1.2). Catalysed by cobaltochelatase CobN: cobN (MyAD_14155).

Reaction sequence 61 (genes listed for only part of it)
Step 1: L-Aspartate <=> 4-Phospho-L-aspartate. Reaction R00480 (MyAD_25145), as in step 1 of reaction sequence 9.
Step 2: 4-Phospho-L-aspartate <=> L-Aspartate 4-semialdehyde. Reaction R02291 (MyAD_25140), as in step 2 of reaction sequence 9.
Step 3: L-Aspartate 4-semialdehyde <=> L-Homoserine. Reaction R01773 (MyAD_19895), as in step 3 of reaction sequence 20. Alternatively: Reaction R01775 (MyAD_19895), as in step 3 of reaction sequence 20.
Step 4: L-Homoserine <=> O-Succinyl-L-homoserine. Succinyl-CoA + L-Homoserine <=> CoA + O-Succinyl-L-homoserine (R01777, EC 2.3.1.46). Catalysed by homoserine O-acetyltransferase/O-succinyltransferase: MyAD_07705, MyAD_23795.
Step 5: O-Succinyl-L-homoserine <=> L-Cystathionine. O-Succinyl-L-homoserine + L-Cysteine <=> L-Cystathionine + Succinate (R03260, EC 2.5.1.48). Catalysed by cystathionine gamma-synthase: MyAD_21135.
Step 6: From the product of step 3: L-Homoserine <=> O-Phospho-L-homoserine. Reaction R01771 (MyAD_19885), as in step 4 of reaction sequence 20.
Step 7: O-Phospho-L-homoserine <=> L-Cystathionine. Reaction R13363. No gene is listed for this step.
Step 8: L-Cystathionine <=> L-Homocysteine. Reaction R01286. No gene is listed for this step.
Step 9: L-Homocysteine <=> L-Methionine. 5-Methyltetrahydrofolate + L-Homocysteine <=> Tetrahydrofolate + L-Methionine (R00946, EC 2.1.1.13). Catalysed by 5-methyltetrahydrofolate--homocysteine methyltransferase: MyAD_13880. Alternatively: 5-Methyltetrahydropteroyltri-L-glutamate + L-Homocysteine <=> Tetrahydropteroyltri-L-glutamate + L-Methionine (R04405, EC 2.1.1.14). Catalysed by 5-methyltetrahydropteroyltriglutamate--homocysteine methyltransferase: MyAD_03860.

Reaction sequence 62 (genes listed for only part of it)
Step 1: L-Glutamate <=> L-Glutamyl-tRNA(Glu). tRNA(Glu) + L-Glutamate + ATP <=> L-Glutamyl-tRNA(Glu) + Diphosphate + AMP (R05578, EC 6.1.1.17). Catalysed by glutamyl-tRNA synthetase: MyAD_00020, MyAD_10460.
Step 2: L-Glutamyl-tRNA(Glu) <=> (S)-4-Amino-5-oxopentanoate. Reaction R04109 (MyAD_05370), as in step 1 of reaction sequence 13.
Step 3: (S)-4-Amino-5-oxopentanoate <=> 5-Aminolevulinate. Reaction R02272 (MyAD_02460, MyAD_05440), as in step 2 of reaction sequence 13.
Step 4: 5-Aminolevulinate <=> Porphobilinogen. Reaction R00036 (MyAD_05385), as in step 3 of reaction sequence 13.
Step 5: Porphobilinogen <=> Hydroxymethylbilane. Reaction R00084 (MyAD_05375), as in step 4 of reaction sequence 13.
Step 6: Hydroxymethylbilane <=> Uroporphyrinogen III. Reaction R03165 (MyAD_03075, MyAD_05380), as in step 5 of reaction sequence 13.
Step 7: Uroporphyrinogen III <=> Coproporphyrinogen III. Reaction R03197 (MyAD_11960), as in step 6 of reaction sequence 13.
Step 8: Coproporphyrinogen III <=> Protoporphyrinogen IX. Reaction R03220 or R06895. No gene is listed for this step.
Step 9: Protoporphyrinogen IX <=> Protoporphyrin. Protoporphyrinogen IX + 3 Oxygen <=> Protoporphyrin + 3 Hydrogen peroxide (R03222, EC 1.3.3.4). Catalysed by protoporphyrinogen/coproporphyrinogen III oxidase: MyAD_11965, MyAD_16020.
Step 10: Protoporphyrin <=> Heme. Protoporphyrin + Fe2+ <=> Heme + 2 H+ (R00310, EC 4.98.1.1). Catalysed by protoporphyrin/coproporphyrin ferrochelatase: MyAD_13245.

Reaction sequence 63 (genes listed for only part of it)
Step 1: GTP <=> 2,5-Diamino-6-(5-phospho-D-ribosylamino)pyrimidin-4(3H)-one. GTP + 4 H2O <=> Formate + 2,5-Diamino-6-(5-phospho-D-ribosylamino)pyrimidin-4(3H)-one + 2 Orthophosphate (R00425, EC 3.5.4.25). Catalysed by 3,4-dihydroxy 2-butanone 4-phosphate synthase / GTP cyclohydrolase II: MyAD_12895.
Step 2: 2,5-Diamino-6-(5-phospho-D-ribosylamino)pyrimidin-4(3H)-one <=> 5-Amino-6-(5'-phosphoribosylamino)uracil. 2,5-Diamino-6-(5-phospho-D-ribosylamino)pyrimidin-4(3H)-one + H2O <=> 5-Amino-6-(5'-phosphoribosylamino)uracil + Ammonia (R03459, EC 3.5.4.26). Catalysed by diaminohydroxyphosphoribosylaminopyrimidine deaminase / 5-amino-6-(5-phosphoribosylamino)uracil reductase: MyAD_12800.
Step 3: 5-Amino-6-(5'-phosphoribosylamino)uracil <=> 5-Amino-6-(5'-phospho-D-ribitylamino)uracil. 5-Amino-6-(5'-phospho-D-ribitylamino)uracil + NADP+ <=> 5-Amino-6-(5'-phosphoribosylamino)uracil + NADPH + H+ (R03458, EC 1.1.1.193). Catalysed by diaminohydroxyphosphoribosylaminopyrimidine deaminase / 5-amino-6-(5-phosphoribosylamino)uracil reductase: MyAD_12800.
Step 4: 5-Amino-6-(5'-phospho-D-ribitylamino)uracil <=> 5-Amino-6-(1-D-ribitylamino)uracil. Reaction R07280. No gene is listed for this step.
Step 5: New starting compound: D-Ribulose 5-phosphate <=> L-3,4-Dihydroxybutan-2-one 4-phosphate. D-Ribulose 5-phosphate <=> L-3,4-Dihydroxybutan-2-one 4-phosphate + Formate (R07281, EC 4.1.99.12). Catalysed by 3,4-dihydroxy 2-butanone 4-phosphate synthase / GTP cyclohydrolase II: MyAD_12895.
Step 6: 5-Amino-6-(1-D-ribitylamino)uracil + L-3,4-Dihydroxybutan-2-one 4-phosphate <=> 6,7-Dimethyl-8-(D-ribityl)lumazine. 5-Amino-6-(1-D-ribitylamino)uracil + L-3,4-Dihydroxybutan-2-one 4-phosphate <=> 6,7-Dimethyl-8-(D-ribityl)lumazine + 2 H2O + Orthophosphate (R04457, EC 2.5.1.78). Catalysed by 6,7-dimethyl-8-ribityllumazine synthase: MyAD_12900.
Step 7: 6,7-Dimethyl-8-(D-ribityl)lumazine <=> Riboflavin. 2 6,7-Dimethyl-8-(D-ribityl)lumazine <=> Riboflavin + 5-Amino-6-(1-D-ribitylamino)uracil (R00066, EC 2.5.1.9). Catalysed by riboflavin synthase: MyAD_12880.
Step 8: Riboflavin <=> FMN. ATP + Riboflavin <=> ADP + FMN (R00549, EC 2.7.1.26). Catalysed by riboflavin kinase / FMN adenylyltransferase: MyAD_11390.
Step 9: FMN <=> FAD. ATP + FMN <=> Diphosphate + FAD (R00161, EC 2.7.7.2). Catalysed by riboflavin kinase / FMN adenylyltransferase: MyAD_11390.

Reaction sequence 64
Step 1: L-Leucine <=> 4-Methyl-2-oxopentanoate. L-Leucine + 2-Oxoglutarate <=> 4-Methyl-2-oxopentanoate + L-Glutamate (R01090, EC 2.6.1.42). Catalysed by branched-chain amino acid aminotransferase: MyAD_04595, MyAD_17690.
Step 2: 4-Methyl-2-oxopentanoate + Enzyme N6-(lipoyl)lysine => [Dihydrolipoyllysine-residue (2-methylpropanoyl)transferase] S-(3-methylbutanoyl)dihydrolipoyllysine. 4-Methyl-2-oxopentanoate + Thiamin diphosphate <=> 3-Methyl-1-hydroxybutyl-ThPP + CO2 (R07601, EC 1.2.4.4). Catalysed by 2-oxoisovalerate dehydrogenase E1 component subunit alpha: MyAD_19330; 2-oxoisovalerate dehydrogenase E1 component subunit beta: MyAD_19325. Then: 3-Methyl-1-hydroxybutyl-ThPP + Enzyme N6-(lipoyl)lysine <=> [Dihydrolipoyllysine-residue (2-methylpropanoyl)transferase] S-(3-methylbutanoyl)dihydrolipoyllysine + Thiamin diphosphate (R07602, EC 1.2.4.4). Catalysed by 2-oxoisovalerate dehydrogenase E1 component subunit alpha: MyAD_19330; 2-oxoisovalerate dehydrogenase E1 component subunit beta: MyAD_19325.
Step 3: [Dihydrolipoyllysine-residue (2-methylpropanoyl)transferase] S-(3-methylbutanoyl)dihydrolipoyllysine <=> 3-Methylbutanoyl-CoA + Enzyme N6-(dihydrolipoyl)lysine. 3-Methylbutanoyl-CoA + Enzyme N6-(dihydrolipoyl)lysine <=> CoA + [Dihydrolipoyllysine-residue (2-methylpropanoyl)transferase] S-(3-methylbutanoyl)dihydrolipoyllysine (R04097, EC 2.3.1.168). Catalysed by 2-oxoisovalerate dehydrogenase E2 component (dihydrolipoyl transacylase): MyAD_19320.
Step 4: Enzyme N6-(dihydrolipoyl)lysine <=> Enzyme N6-(lipoyl)lysine. Reaction R07618 (MyAD_05160), as in step 6 of reaction sequence 3.

Name of this pathway: Metabolic pathways - Mycolicibacterium neoaurum NRRL B-3805
KEGG pathway myn01100
